One subsystem of AGORA2 Streptococcus pneumoniae GA40410, a genome-scale metabolic model of Streptococcus pneumoniae GA40410, version 2.01: 8 reactions and 1 gene.

1. a-galactosidase (melibiose), EC 3.2.1.22
   Water + Melibiose => D-Galactose + D-glucose  (cytosol)
   Genes: CN43_RS12130

2. a-galactosidase (stachyose), EC 3.2.1.22
   Water + Stachyose <=> D-Galactose + Raffinose  (cytosol)
   Genes: CN43_RS12130

3. Raffinose galactohydrolase, EC 3.2.1.22
   Water + Raffinose => D-Galactose + Sucrose  (cytosol)
   Genes: CN43_RS12130

4. sucrose hydrolyzing enzyme, EC 3.2.1.26
   Water + Sucrose => D-Fructose + D-glucose  (cytosol)

5. Inulin degradation by beta-2->1-fructanase
   29 Water + Chicory inulin => 29 D-Fructose + D-glucose  (cytosol)

6. Beta-2-1 fructan degradation, extracellular, EC 3.2.1.65
   2 Water + Kestose (2 fru, 1 glc inulin-type fructo-oligosaccharide) => 2 D-Fructose + D-glucose  (extracellular space)

7. Beta-2-1 fructan degradation, extracellular, EC 3.2.1.65
   4 Water + Kestopentaose (4 fru, 1 glc inulin-type fructo-oligosaccharide) => 4 D-Fructose + D-glucose  (extracellular space)

8. Beta-2-1 fructan degradation, extracellular, EC 3.2.1.65
   3 Water + Kestotetraose (3 fru, 1 glc inulin-type fructo-oligosaccharide) => 3 D-Fructose + D-glucose  (extracellular space)

Subsystem: Plant polysaccharide degradation